Glycine, serine and threonine metabolism in Leptospira interrogans serovar Bataviae
Subsystem of 312175.13 (emmamglass/PATHGENN), a genome-scale metabolic model of Leptospira interrogans serovar Bataviae. It holds 19 reactions and 27 genes.
The model file names no subsystems; reactions are grouped by the subsystem or pathway that their identifiers have in BiGG, VMH, KEGG or MetaCyc, so a group may be only a fragment of its pathway.
The model names genes by KEGG entries, such as lmay:DPV73_16030. These are probably homologs, not this organism's own genes.

1. Phosphoglycerate Dehydrogenase, EC 1.1.1.95
   NAD + 3-Phosphoglycerate <=> 3-Phosphonooxypyruvate + NADH + H+  (cytosol)
   Genes: lmay:DPV73_16030 or dfl:DFE_2862 or fat:DVK85_06060 or lic:LIC_11992

2. 3Php Transaminase, EC 2.6.1.52
   phosphoserine + 2-Oxoglutarate <=> L-Glutamate + 3-Phosphonooxypyruvate  (cytosol)
   Genes: lil:LA_0366

3. Aminoacetone:Oxygen Oxidoreductase(Deaminating), EC 1.4.3.21, 1.4.3.4
   Aminoacetone + H2O + O2 => NH3 + H2O2 + 2-Oxopropanal  (cytosol)
   Genes: cthe:Chro_2389 or grs:C7S20_17155

4. choline,reduced-ferredoxin:oxygen oxidoreductase, EC 1.14.15.7
   Choline + 2 Reducedferredoxin + O2 + 2 H+ <=> Betaine aldehyde + 2 Oxidizedferredoxin + 2 H2O  (cytosol)
   Genes: lie:LIF_A0904

5. R09800, EC 3.5.4.44
   Ectoine + H2O <=> (2S)-2-acetamido-4-aminobutanoate  (cytosol)
   Genes: htq:FRZ44_08400

6. Creatine amidinohydrolase, EC 3.5.3.3
   Creatine + H2O => Urea + Sarcosine  (cytosol)
   Genes: djj:COP05_06865

7. L-O-Phosphoserine phosphohydrolase, EC 3.1.3.3
   H2O + phosphoserine => Phosphate + L-Serine  (cytosol)
   Genes: lil:LA_2145

8. 5,10-Methylenetetrahydrofolate:glycine hydroxymethyltransferase, EC 2.1.2.1
   L-Serine + Tetrahydrofolate <=> H2O + Glycine + 5-10-Methylenetetrahydrofolate  (cytosol)
   Genes: lil:LA_1409

9. Glycine-Cleavage Complex (Lipoylprotein), Mitochondrial, EC 1.4.4.2
   Glycine + H+ + Lipoylprotein <=> S-Aminomethyldihydrolipoylprotein + CO2  (cytosol)
   Genes: lic:LIC_10309

10. S-Aminomethyldihydrolipoylprotein:(6S)-Tetrahydrofolate Aminomethyltransferase (Ammonia-Forming), EC 2.1.2.10
   Tetrahydrofolate + S-Aminomethyldihydrolipoylprotein <=> NH3 + 5-10-Methylenetetrahydrofolate + Dihydrolipolprotein  (cytosol)
   Genes: lil:LA_0362

11. dihydrolipoylprotein:NAD+ oxidoreductase, EC 1.8.1.4
   Dihydrolipolprotein + NAD <=> Lipoylprotein + NADH + H+  (cytosol)
   Genes: lil:LA_2886 or lis:LIL_11147 or lil:LA_2115

12. Cdp-Diacylglycerol:L-Serine 3-Phosphatidyltransferase, EC 2.7.8.8
   L-Serine + CDP-diacylglycerol <=> ps_BS + CMP + H+  (cytosol)
   Genes: lil:LA_1451

13. Tryptophan Synthase, EC 4.2.1.20
   L-Serine + Indoleglycerol phosphate <=> H2O + L-Tryptophan + Glyceraldehyde3-phosphate  (cytosol)
   Genes: lil:LA_3289 or lil:LA_3288

14. Aspartate Kinase, EC 2.7.2.4
   ATP + L-Aspartate <=> ADP + 4-Phospho-L-aspartate  (cytosol)
   Genes: lil:LA_0693

15. Aspartate-Semialdehyde Dehydrogenase, EC 1.2.1.11
   4-Phospho-L-aspartate + NADPH + H+ <=> L-Aspartate4-semialdehyde + NADP + Phosphate  (cytosol)
   Genes: lil:LB_355 or kci:CKCE_0405

16. Homoserine Dehydrogenase, EC 1.1.1.3
   NAD + L-Homoserine <=> NADH + H+ + L-Aspartate4-semialdehyde  (cytosol)
   Genes: lic:LIC_10571

17. Homoserine Dehydrogenase, EC 1.1.1.3
   NADP + L-Homoserine <=> NADPH + H+ + L-Aspartate4-semialdehyde  (cytosol)
   Genes: lic:LIC_10571

18. ATP:L-homoserine O-phosphotransferase, EC 2.7.1.39
   ATP + L-Homoserine => ADP + H+ + O-Phospho-L-homoserine  (cytosol)
   Genes: lil:LA_2134

19. O-Phospho-L-homoserine phospho-lyase (adding water), EC 4.2.3.1, 4.2.99.2
   O-Phospho-L-homoserine + H2O => L-Threonine + Phosphate  (cytosol)
   Genes: camp:CFT03427_1061 or lil:LA_3747